One subsystem of bin4_IDBA_re-assembly_contigs.fa_assembly.RAST.mdl (vicru93/Community-scale-metabolic-modelling-in-AD), a genome-scale metabolic model of an organism or community that the file does not name: 4 reactions and 7 genes.
The model file names no subsystems; reactions are grouped by the subsystem or pathway that their identifiers have in BiGG, VMH, KEGG or MetaCyc, so a group may be only a fragment of its pathway.

reaction | equation | compartment | EC | gene rule | PMID
UDP-glucose:NAD+ 6-oxidoreductase | H2O + 2 NAD + UDP-glucose ⇌ 2 NADH + 3 H+ + UDPglucuronate | cytosol | 1.1.1.22 | bin4_IDBA_re-assembly_contigs.fa_assembly.RAST.CDS.1458 and bin4_IDBA_re-assembly_contigs.fa_assembly.RAST.CDS.1458_mRNA | -
L-ribulose-5-phosphate 4-epimerase | L-ribulose-5-phosphate ⇌ D-Xylulose5-phosphate | cytosol | 5.1.3.4 | bin4_IDBA_re-assembly_contigs.fa_assembly.RAST.CDS.1093_mRNA and bin4_IDBA_re-assembly_contigs.fa_assembly.RAST.CDS.1093 | -
D-xylose aldose-ketose-isomerase | Xylose ⇌ D-Lyxulose | cytosol | 5.3.1.5 | bin4_IDBA_re-assembly_contigs.fa_assembly.RAST.CDS.1425 | -
ATP:D-xylulose 5-phosphotransferase | ATP + D-Lyxulose → ADP + H+ + D-Xylulose5-phosphate | cytosol | 2.7.1.17 | bin4_IDBA_re-assembly_contigs.fa_assembly.RAST.CDS.1423_mRNA and bin4_IDBA_re-assembly_contigs.fa_assembly.RAST.CDS.1423 | -

Subsystem: Pentose and glucuronate interconversions